One subsystem of KBase model GCF_000260985.4, a genome-scale metabolic model of Methylophaga nitratireducenticrescens: 6 reactions and 4 genes.
The model file names no subsystems; reactions are grouped by the subsystem or pathway that their identifiers have in BiGG, VMH, KEGG or MetaCyc, so a group may be only a fragment of its pathway.

1. ATP:4-amino-5-hydroxymethyl-2-methylpyrimidine 5-phosphotransferase, EC 2.7.1.49
   ATP + Toxopyrimidine <=> ADP + H+ + 4-Amino-5-phosphomethyl-2-methylpyrimidine  (cytosol)
   Genes: Q7A_RS10235

2. ATP:4-amino-2-methyl-5-phosphomethylpyrimidine phosphotransferase, EC 2.7.4.7
   ATP + H+ + 4-Amino-5-phosphomethyl-2-methylpyrimidine <=> ADP + 4-Amino-2-methyl-5-diphosphomethylpyrimidine  (cytosol)
   Genes: Q7A_RS10235

3. 2-methyl-4-amino-5-hydroxymethylpyrimidine-diphosphate:4-methyl-5-(2-phosphoethyl)-thiazole 2-methyl-4-aminopyridine-5-methenyltransferase, EC 2.5.1.3
   4-Methyl-5--2-phosphoethyl-thiazole + 4-Amino-2-methyl-5-diphosphomethylpyrimidine <=> PPi + Thiamine phosphate  (cytosol)
   Genes: Q7A_RS10235

4. ATP:thiamin-phosphate phosphotransferase, EC 2.7.4.16
   ATP + H+ + Thiamine phosphate <=> ADP + TPP  (cytosol)
   Genes: Q7A_RS04740

5. glycine oxidase, EC 1.4.3.19
   Glycine => 3 H+ + Iminoglycine  (cytosol)
   Genes: Q7A_RS10250

6. 1-Deoxy-D-xylulose-5-phosphate pyruvate-lyase (carboxylating), EC 2.2.1.7
   Pyruvate + H+ + Glyceraldehyde3-phosphate => CO2 + 1-deoxy-D-xylulose5-phosphate  (cytosol)
   Genes: Q7A_RS05715

Genes: Q7A_RS10235, Q7A_RS10250, Q7A_RS05715, Q7A_RS04740

Subsystem: Thiamine metabolism